Aminosugar metabolism in Staphylococcus capitis VCU116
Subsystem of AGORA2 Staphylococcus capitis VCU116, a genome-scale metabolic model of Staphylococcus capitis VCU116, version 2.01. It holds 14 reactions and 20 genes.

1. Phosphoacetylglucosamine Mutase, EC 5.4.2.3
   N-acetyl-D-glucosamine 6-phosphate(2-) <=> N-Acetyl-D-glucosamine 1-phosphate  (cytosol)
   Genes: SEVCU116_RS05095 or WP_002435879.1

2. UDP-N-Acetylglucosamine Diphosphorylase, EC 2.7.7.23
   N-Acetyl-D-glucosamine 1-phosphate + H+ + UTP => Diphosphate + UDP-N-acetyl-alpha-D-glucosamine(2-)  (cytosol)
   Genes: 904334.4.1245_5_4.peg

3. UDP-N-acetylglucosamine 2-epimerase, EC 5.1.3.14
   UDP-N-acetyl-alpha-D-glucosamine(2-) <=> UDP-N-acetyl-D-mannosamine  (cytosol)
   Genes: WP_002435778.1 or SEVCU116_RS04965

4. beta-1,4-N-acetylmannosaminyltransferase, EC 2.4.1.187
   UDP-N-acetyl-D-mannosamine + Undecaprenyl diphospho N-acetyl-glucosamine <=> N-Acetyl-beta-D-mannosaminyl-1,4-N-acetyl-D- glucosaminyldiphosphoundecaprenol + H+ + UDP  (cytosol)
   Genes: SEVCU116_RS06125 or WP_002433311.1

5. UDP-N-acetyl-D-glucosamine 2-epimerase (Hydrolysis), EC 3.2.1.183, 5.1.3.14, 5.1.3.7
   H2O + UDP-N-acetyl-alpha-D-glucosamine(2-) <=> N-acetyl-D-mannosamine + H+ + UDP  (cytosol)
   Genes: SEVCU116_RS04965 or WP_002435778.1

6. N-acetylneuraminate synthase, EC 2.5.1.56, 4.1.3.19
   N-acetyl-D-mannosamine + H2O + Phosphoenolpyruvate => N-acetylneuraminate + phosphate  (cytosol)
   Genes: WP_002434731.1

7. UDP-N-Acetylglucosamine 4-Epimerase, EC 5.1.3.7
   UDP-N-acetyl-alpha-D-glucosamine(2-) <=> UDP-N-acetyl-D-galactosamine(2-)  (cytosol)
   Genes: WP_002433283.1

8. UDP-N-acetylglucosamine 1-carboxyvinyltransferase (EC 2.5.1.7)
   Phosphoenolpyruvate + UDP-N-acetyl-alpha-D-glucosamine(2-) <=> phosphate + UDP-N-acetyl-3-O-(1-carboxyvinyl)-D-glucosamine  (cytosol)
   Genes: WP_002435807.1 or WP_002435821.1 or SEVCU116_RS04910 or SEVCU116_RS05030

9. N-Acetylneuraminate 9-Phosphate Pyruvate-Lyase (Pyruvate-Phosphorylating), EC 2.5.1.57
   N-acetyl-D-mannosamine 6-phosphate(2-) + H2O + Phosphoenolpyruvate => N-Acetylneuraminate 9-phosphate + phosphate  (cytosol)
   Genes: WP_002434731.1

10. N-Acetylglucosamine-6-Phosphate Deacetylase, EC 3.5.1.25
   N-acetyl-D-glucosamine 6-phosphate(2-) + H2O => Acetate + D-Glucosamine 6-phosphate  (cytosol)
   Genes: SEVCU116_RS05805 or WP_002433184.1

11. Glucosamine-6-Phosphate Deaminase, EC 3.5.99.6
   D-Glucosamine 6-phosphate + H2O => D-Fructose 6-phosphate + Ammonium  (cytosol)
   Genes: SEVCU116_RS08730 or WP_002433147.1

12. Glutamine-Fructose-6-Phosphate Transaminase, EC 2.6.1.16
   D-Fructose 6-phosphate + L-glutamine => D-Glucosamine 6-phosphate + L-glutamate  (cytosol)
   Genes: 904334.4.1006.peg

13. CDPglucose 4,6-hydro-lyase, EC 4.2.1.45
   CDPglucose => CDP-4-dehydro-6-deoxy-D-glucose + H2O  (cytosol)
   Genes: SEVCU116_RS02520 or WP_002432204.1

14. UDPglucosamine 4-epimerase
   UDP-glucosamine <=> UDP-galactosamine  (cytosol)
   Genes: WP_002433283.1